Homologous recombination - Paenibacillus sp. 32O-W
KEGG pathway pow03440
Organism: Paenibacillus sp. 32O-W (Prokaryotes > Bacteria > Bacilli > Paenibacillus)
Genes are placed on KEGG's reference pathway by orthology. The organism may not use every step.
Class: Genetic Information Processing > Replication and repair

Homologous recombination (HR) is essential for the accurate repair of DNA double-strand breaks (DSBs), potentially lethal lesions. HR takes place in the late S-G2 phase of the cell cycle and involves the generation of a single-stranded region of DNA, followed by strand invasion, formation of a Holliday junction, DNA synthesis using the intact strand as a template, branch migration and resolution. It is investigated that RecA/Rad51 family proteins play a central role. The breast cancer susceptibility protein Brca2 and the RecQ helicase BLM (Bloom syndrome mutated) are tumor suppressors that maintain genome integrity, at least in part, through HR.

[Genes]
- IJ21_16270: single-stranded DNA exonuclease RecJ [K07462; EC 3.1.-.-]
- IJ21_03900: single-stranded DNA-binding protein [K03111]
- IJ21_03510: DNA recombination protein RecF [K03629]
- IJ21_19050: DNA repair protein RecO [K03584]
- IJ21_02010: recombinase RecR [K06187]
- IJ21_22260: recombinase RecA [K03553]
- IJ21_37680: DNA polymerase I [K02335; EC 2.7.7.7]
- IJ21_16130: ATP-dependent DNA helicase RuvA [K03550]
- IJ21_16140: ATP-dependent DNA helicase RuvB [K03551; EC 5.6.2.4]
- IJ21_16120: Holliday junction DNA helicase [K01159; EC 3.1.21.10]
- IJ21_04190: putative ATP-dependent DNA helicase recG [K03655; EC 5.6.2.4]
- IJ21_20910: ATP-dependent DNA helicase RecG [K03655; EC 5.6.2.4]
- IJ21_14900: subunit alpha of DNA polymerase III [K02337; EC 2.7.7.7]
- IJ21_21900: DNA polymerase III PolC [K03763; EC 2.7.7.7]
- IJ21_03530: subunit beta of DNA polymerase III [K02338; EC 2.7.7.7]
- IJ21_02030: subunit gamma/tau of DNA polymerase III [K02343; EC 2.7.7.7]
- IJ21_18610: subunit delta of DNA polymerase III [K02340; EC 2.7.7.7]
- IJ21_03350: ATPase [K02341; EC 2.7.7.7]
- IJ21_35730: subunit epsilon of DNA polymerase III [K02342; EC 2.7.7.7]
- IJ21_20710: primosomal protein N' [K04066; EC 5.6.2.4]
